Pathway: Metabolic pathways - Acinetobacter bereziniae (part 1 of 8)
KEGG pathway aber01100
Organism: Acinetobacter bereziniae (Prokaryotes > Bacteria > other Gammaproteobacteria > Acinetobacter)
Projected from a reference pathway through KEGG orthologs, so not all of it need apply to this organism.
Class: Pathway map

Fatty acid biosynthesis, elongation (module M00083, complete in this genome):
(1) Acetyl-[acyl-carrier protein] + Malonyl-[acyl-carrier protein] <=> Acetoacetyl-[acp]. Acetyl-[acyl-carrier protein] + Malonyl-[acyl-carrier protein] <=> Acetoacetyl-[acp] + CO2 + Acyl-carrier protein (R04355, EC 2.3.1.41). Catalysed by 3-oxoacyl-[acyl-carrier-protein] synthase I: BSR55_17175.
(2) Acetoacetyl-[acp] <=> (3R)-3-Hydroxybutanoyl-[acyl-carrier protein]. (3R)-3-Hydroxybutanoyl-[acyl-carrier protein] + NADP+ <=> Acetoacetyl-[acp] + NADPH + H+ (R04533, EC 1.1.1.100). Catalysed by 3-oxoacyl-[acyl-carrier protein] reductase: BSR55_03545, BSR55_03550, BSR55_08070, BSR55_10825, BSR55_12425, BSR55_15455, BSR55_17975.
(3) (3R)-3-Hydroxybutanoyl-[acyl-carrier protein] <=> But-2-enoyl-[acyl-carrier protein]. (3R)-3-Hydroxybutanoyl-[acyl-carrier protein] <=> But-2-enoyl-[acyl-carrier protein] + H2O (R04428, EC 4.2.1.59). Catalysed by 3-hydroxyacyl-[acyl-carrier-protein] dehydratase: BSR55_11870.
(4) But-2-enoyl-[acyl-carrier protein] <=> Butyryl-[acp]. Butyryl-[acp] + NAD+ <=> But-2-enoyl-[acyl-carrier protein] + NADH + H+ (R04429, EC 1.3.1.9). Catalysed by enoyl-[acyl-carrier protein] reductase I: BSR55_02730. Alternatively: Butyryl-[acp] + NADP+ <=> But-2-enoyl-[acyl-carrier protein] + NADPH + H+ (R04430, EC 1.3.1.10). Catalysed by enoyl-[acyl-carrier protein] reductase I: BSR55_02730.
(5) Butyryl-[acp] + Malonyl-[acyl-carrier protein] <=> 3-Oxohexanoyl-[acp]. Butyryl-[acp] + Malonyl-[acyl-carrier protein] <=> 3-Oxohexanoyl-[acp] + CO2 + Acyl-carrier protein (R04952, EC 2.3.1.41). Catalysed by 3-oxoacyl-[acyl-carrier-protein] synthase I: BSR55_17175.
(6) 3-Oxohexanoyl-[acp] <=> (3R)-3-Hydroxyhexanoyl-[acyl-carrier protein]. (3R)-3-Hydroxyhexanoyl-[acyl-carrier protein] + NADP+ <=> 3-Oxohexanoyl-[acp] + NADPH + H+ (R04953, EC 1.1.1.100). Catalysed by 3-oxoacyl-[acyl-carrier protein] reductase: BSR55_03545, BSR55_03550, BSR55_08070, BSR55_10825, BSR55_12425, BSR55_15455, BSR55_17975.
(7) (3R)-3-Hydroxyhexanoyl-[acyl-carrier protein] <=> trans-Hex-2-enoyl-[acp]. (3R)-3-Hydroxyhexanoyl-[acyl-carrier protein] <=> trans-Hex-2-enoyl-[acp] + H2O (R04954, EC 4.2.1.59). Catalysed by 3-hydroxyacyl-[acyl-carrier-protein] dehydratase: BSR55_11870.
(8) trans-Hex-2-enoyl-[acp] <=> Hexanoyl-[acp]. Hexanoyl-[acp] + NAD+ <=> trans-Hex-2-enoyl-[acp] + NADH + H+ (R04955, EC 1.3.1.9). Catalysed by enoyl-[acyl-carrier protein] reductase I: BSR55_02730. Alternatively: Hexanoyl-[acp] + NADP+ <=> trans-Hex-2-enoyl-[acp] + NADPH + H+ (R04956, EC 1.3.1.10). Catalysed by enoyl-[acyl-carrier protein] reductase I: BSR55_02730.
(9) Hexanoyl-[acp] + Malonyl-[acyl-carrier protein] <=> 3-Oxooctanoyl-[acp]. Hexanoyl-[acp] + Malonyl-[acyl-carrier protein] <=> 3-Oxooctanoyl-[acp] + CO2 + Acyl-carrier protein (R04957, EC 2.3.1.41). Catalysed by 3-oxoacyl-[acyl-carrier-protein] synthase I: BSR55_17175.
(10) 3-Oxooctanoyl-[acp] <=> (3R)-3-Hydroxyoctanoyl-[acyl-carrier protein]. (3R)-3-Hydroxyoctanoyl-[acyl-carrier protein] + NADP+ <=> 3-Oxooctanoyl-[acp] + NADPH + H+ (R04536, EC 1.1.1.100). Catalysed by 3-oxoacyl-[acyl-carrier protein] reductase: BSR55_03545, BSR55_03550, BSR55_08070, BSR55_10825, BSR55_12425, BSR55_15455, BSR55_17975.
(11) (3R)-3-Hydroxyoctanoyl-[acyl-carrier protein] <=> trans-Oct-2-enoyl-[acp]. (3R)-3-Hydroxyoctanoyl-[acyl-carrier protein] <=> trans-Oct-2-enoyl-[acp] + H2O (R04537, EC 4.2.1.59). Catalysed by 3-hydroxyacyl-[acyl-carrier-protein] dehydratase: BSR55_11870.
(12) trans-Oct-2-enoyl-[acp] <=> Octanoyl-[acp]. Octanoyl-[acp] + NAD+ <=> trans-Oct-2-enoyl-[acp] + NADH + H+ (R04958, EC 1.3.1.9). Catalysed by enoyl-[acyl-carrier protein] reductase I: BSR55_02730. Alternatively: Octanoyl-[acp] + NADP+ <=> trans-Oct-2-enoyl-[acp] + NADPH + H+ (R04959, EC 1.3.1.10). Catalysed by enoyl-[acyl-carrier protein] reductase I: BSR55_02730.
(13) Octanoyl-[acp] + Malonyl-[acyl-carrier protein] <=> 3-Oxodecanoyl-[acp]. Octanoyl-[acp] + Malonyl-[acyl-carrier protein] <=> 3-Oxodecanoyl-[acp] + CO2 + Acyl-carrier protein (R04960, EC 2.3.1.41). Catalysed by 3-oxoacyl-[acyl-carrier-protein] synthase I: BSR55_17175.
(14) 3-Oxodecanoyl-[acp] <=> (3R)-3-Hydroxydecanoyl-[acyl-carrier protein]. (3R)-3-Hydroxydecanoyl-[acyl-carrier protein] + NADP+ <=> 3-Oxodecanoyl-[acp] + NADPH (R04534, EC 1.1.1.100). Catalysed by 3-oxoacyl-[acyl-carrier protein] reductase: BSR55_03545, BSR55_03550, BSR55_08070, BSR55_10825, BSR55_12425, BSR55_15455, BSR55_17975.
(15) (3R)-3-Hydroxydecanoyl-[acyl-carrier protein] <=> trans-Dec-2-enoyl-[acp]. (3R)-3-Hydroxydecanoyl-[acyl-carrier protein] <=> trans-Dec-2-enoyl-[acp] + H2O (R04535, EC 4.2.1.59). Catalysed by 3-hydroxyacyl-[acyl-carrier-protein] dehydratase: BSR55_11870.
(16) trans-Dec-2-enoyl-[acp] <=> Decanoyl-[acp]. Decanoyl-[acp] + NAD+ <=> trans-Dec-2-enoyl-[acp] + NADH + H+ (R04961, EC 1.3.1.9). Catalysed by enoyl-[acyl-carrier protein] reductase I: BSR55_02730. Alternatively: Decanoyl-[acp] + NADP+ <=> trans-Dec-2-enoyl-[acp] + NADPH + H+ (R04962, EC 1.3.1.10). Catalysed by enoyl-[acyl-carrier protein] reductase I: BSR55_02730.
(17) Decanoyl-[acp] + Malonyl-[acyl-carrier protein] <=> 3-Oxododecanoyl-[acp]. Decanoyl-[acp] + Malonyl-[acyl-carrier protein] <=> 3-Oxododecanoyl-[acp] + CO2 + Acyl-carrier protein (R04963, EC 2.3.1.41). Catalysed by 3-oxoacyl-[acyl-carrier-protein] synthase I: BSR55_17175.
(18) 3-Oxododecanoyl-[acp] <=> (3R)-3-Hydroxydodecanoyl-[acyl-carrier protein]. (3R)-3-Hydroxydodecanoyl-[acyl-carrier protein] + NADP+ <=> 3-Oxododecanoyl-[acp] + NADPH + H+ (R04964, EC 1.1.1.100). Catalysed by 3-oxoacyl-[acyl-carrier protein] reductase: BSR55_03545, BSR55_03550, BSR55_08070, BSR55_10825, BSR55_12425, BSR55_15455, BSR55_17975.
(19) (3R)-3-Hydroxydodecanoyl-[acyl-carrier protein] <=> trans-Dodec-2-enoyl-[acp]. (3R)-3-Hydroxydodecanoyl-[acyl-carrier protein] <=> trans-Dodec-2-enoyl-[acp] + H2O (R04965, EC 4.2.1.59). Catalysed by 3-hydroxyacyl-[acyl-carrier-protein] dehydratase: BSR55_11870.
(20) trans-Dodec-2-enoyl-[acp] <=> Dodecanoyl-[acyl-carrier protein]. Dodecanoyl-[acyl-carrier protein] + NAD+ <=> trans-Dodec-2-enoyl-[acp] + NADH + H+ (R04724, EC 1.3.1.9). Catalysed by enoyl-[acyl-carrier protein] reductase I: BSR55_02730. Alternatively: Dodecanoyl-[acyl-carrier protein] + NADP+ <=> trans-Dodec-2-enoyl-[acp] + NADPH + H+ (R04725, EC 1.3.1.10). Catalysed by enoyl-[acyl-carrier protein] reductase I: BSR55_02730.
(21) Dodecanoyl-[acyl-carrier protein] + Malonyl-[acyl-carrier protein] <=> 3-Oxotetradecanoyl-[acp]. Dodecanoyl-[acyl-carrier protein] + Malonyl-[acyl-carrier protein] <=> 3-Oxotetradecanoyl-[acp] + CO2 + Acyl-carrier protein (R04726, EC 2.3.1.41). Catalysed by 3-oxoacyl-[acyl-carrier-protein] synthase I: BSR55_17175.
(22) 3-Oxotetradecanoyl-[acp] <=> (3R)-3-Hydroxytetradecanoyl-[acyl-carrier protein]. (3R)-3-Hydroxytetradecanoyl-[acyl-carrier protein] + NADP+ <=> 3-Oxotetradecanoyl-[acp] + NADPH + H+ (R04566, EC 1.1.1.100). Catalysed by 3-oxoacyl-[acyl-carrier protein] reductase: BSR55_03545, BSR55_03550, BSR55_08070, BSR55_10825, BSR55_12425, BSR55_15455, BSR55_17975.
(23) (3R)-3-Hydroxytetradecanoyl-[acyl-carrier protein] <=> trans-Tetradec-2-enoyl-[acp]. (3R)-3-Hydroxytetradecanoyl-[acyl-carrier protein] <=> trans-Tetradec-2-enoyl-[acp] + H2O (R04568, EC 4.2.1.59). Catalysed by 3-hydroxyacyl-[acyl-carrier-protein] dehydratase: BSR55_11870.
(24) trans-Tetradec-2-enoyl-[acp] <=> Tetradecanoyl-[acp]. Tetradecanoyl-[acp] + NAD+ <=> trans-Tetradec-2-enoyl-[acp] + NADH + H+ (R04966, EC 1.3.1.9). Catalysed by enoyl-[acyl-carrier protein] reductase I: BSR55_02730. Alternatively: Tetradecanoyl-[acp] + NADP+ <=> trans-Tetradec-2-enoyl-[acp] + NADPH + H+ (R04967, EC 1.3.1.10). Catalysed by enoyl-[acyl-carrier protein] reductase I: BSR55_02730.
(25) Tetradecanoyl-[acp] + Malonyl-[acyl-carrier protein] <=> 3-Oxohexadecanoyl-[acp]. Tetradecanoyl-[acp] + Malonyl-[acyl-carrier protein] <=> 3-Oxohexadecanoyl-[acp] + CO2 + Acyl-carrier protein (R04968, EC 2.3.1.41). Catalysed by 3-oxoacyl-[acyl-carrier-protein] synthase I: BSR55_17175.
(26) 3-Oxohexadecanoyl-[acp] <=> (3R)-3-Hydroxypalmitoyl-[acyl-carrier protein]. (3R)-3-Hydroxypalmitoyl-[acyl-carrier protein] + NADP+ <=> 3-Oxohexadecanoyl-[acp] + NADPH + H+ (R04543, EC 1.1.1.100). Catalysed by 3-oxoacyl-[acyl-carrier protein] reductase: BSR55_03545, BSR55_03550, BSR55_08070, BSR55_10825, BSR55_12425, BSR55_15455, BSR55_17975.
(27) (3R)-3-Hydroxypalmitoyl-[acyl-carrier protein] <=> trans-Hexadec-2-enoyl-[acp]. (3R)-3-Hydroxypalmitoyl-[acyl-carrier protein] <=> trans-Hexadec-2-enoyl-[acp] + H2O (R04544, EC 4.2.1.59). Catalysed by 3-hydroxyacyl-[acyl-carrier-protein] dehydratase: BSR55_11870.
(28) trans-Hexadec-2-enoyl-[acp] <=> Hexadecanoyl-[acp]. Hexadecanoyl-[acp] + NAD+ <=> trans-Hexadec-2-enoyl-[acp] + NADH + H+ (R04969, EC 1.3.1.9). Catalysed by enoyl-[acyl-carrier protein] reductase I: BSR55_02730. Alternatively: Hexadecanoyl-[acp] + NADP+ <=> trans-Hexadec-2-enoyl-[acp] + NADPH + H+ (R04970, EC 1.3.1.10). Catalysed by enoyl-[acyl-carrier protein] reductase I: BSR55_02730.

beta-Oxidation (module M00087, complete in this genome):
(1) Palmitoyl-CoA <=> trans-Hexadec-2-enoyl-CoA. Palmitoyl-CoA + FAD <=> trans-Hexadec-2-enoyl-CoA + FADH2 (R01279, EC 1.3.8.7, 1.3.8.8, 1.3.99.-). Catalysed by acyl-CoA dehydrogenase: BSR55_10480, BSR55_11115, BSR55_18410, BSR55_18415; long-chain-acyl-CoA dehydrogenase: BSR55_02410, BSR55_13470, BSR55_14030; acyl-CoA dehydrogenase: BSR55_14815.
(2) trans-Hexadec-2-enoyl-CoA <=> (S)-3-Hydroxyhexadecanoyl-CoA. (S)-3-Hydroxyhexadecanoyl-CoA <=> trans-Hexadec-2-enoyl-CoA + H2O (R04738, EC 4.2.1.17). Catalysed by enoyl-CoA hydratase: BSR55_10730, BSR55_10890; 3-hydroxyacyl-CoA dehydrogenase / enoyl-CoA hydratase / 3-hydroxybutyryl-CoA epimerase: BSR55_18085; 3-hydroxyacyl-CoA dehydrogenase / enoyl-CoA hydratase / 3-hydroxybutyryl-CoA epimerase / enoyl-CoA isomerase: BSR55_19740.
(3) (S)-3-Hydroxyhexadecanoyl-CoA <=> 3-Oxopalmitoyl-CoA. (S)-3-Hydroxyhexadecanoyl-CoA + NAD+ <=> 3-Oxopalmitoyl-CoA + NADH + H+ (R04737, EC 1.1.1.35). Catalysed by 3-hydroxyacyl-CoA dehydrogenase / enoyl-CoA hydratase / 3-hydroxybutyryl-CoA epimerase: BSR55_18085; 3-hydroxyacyl-CoA dehydrogenase / enoyl-CoA hydratase / 3-hydroxybutyryl-CoA epimerase / enoyl-CoA isomerase: BSR55_19740.
(4) 3-Oxopalmitoyl-CoA <=> Tetradecanoyl-CoA + Acetyl-CoA. Tetradecanoyl-CoA + Acetyl-CoA <=> CoA + 3-Oxopalmitoyl-CoA (R03991, EC 2.3.1.16). Catalysed by acetyl-CoA acyltransferase: fadA (BSR55_19745).
(5) Tetradecanoyl-CoA <=> trans-Tetradec-2-enoyl-CoA. Tetradecanoyl-CoA + FAD <=> trans-Tetradec-2-enoyl-CoA + FADH2 (R03990, EC 1.3.8.7, 1.3.8.8, 1.3.99.-). Catalysed by acyl-CoA dehydrogenase: BSR55_10480, BSR55_11115, BSR55_18410, BSR55_18415; long-chain-acyl-CoA dehydrogenase: BSR55_02410, BSR55_13470, BSR55_14030; acyl-CoA dehydrogenase: BSR55_14815.
(6) trans-Tetradec-2-enoyl-CoA <=> (S)-3-Hydroxytetradecanoyl-CoA. (S)-3-Hydroxytetradecanoyl-CoA <=> trans-Tetradec-2-enoyl-CoA + H2O (R04740, EC 4.2.1.17). Catalysed by enoyl-CoA hydratase: BSR55_10730, BSR55_10890; 3-hydroxyacyl-CoA dehydrogenase / enoyl-CoA hydratase / 3-hydroxybutyryl-CoA epimerase: BSR55_18085; 3-hydroxyacyl-CoA dehydrogenase / enoyl-CoA hydratase / 3-hydroxybutyryl-CoA epimerase / enoyl-CoA isomerase: BSR55_19740.
(7) (S)-3-Hydroxytetradecanoyl-CoA <=> 3-Oxotetradecanoyl-CoA. (S)-3-Hydroxytetradecanoyl-CoA + NAD+ <=> 3-Oxotetradecanoyl-CoA + NADH (R04739, EC 1.1.1.35). Catalysed by 3-hydroxyacyl-CoA dehydrogenase / enoyl-CoA hydratase / 3-hydroxybutyryl-CoA epimerase: BSR55_18085; 3-hydroxyacyl-CoA dehydrogenase / enoyl-CoA hydratase / 3-hydroxybutyryl-CoA epimerase / enoyl-CoA isomerase: BSR55_19740.
(8) 3-Oxotetradecanoyl-CoA <=> Lauroyl-CoA + Acetyl-CoA. Lauroyl-CoA + Acetyl-CoA <=> CoA + 3-Oxotetradecanoyl-CoA (R03858, EC 2.3.1.16). Catalysed by acetyl-CoA acyltransferase: fadA.
(9) Lauroyl-CoA <=> 2-trans-Dodecenoyl-CoA. Lauroyl-CoA + FAD <=> 2-trans-Dodecenoyl-CoA + FADH2 (R03857, EC 1.3.8.7, 1.3.8.8, 1.3.99.-). Catalysed by acyl-CoA dehydrogenase: BSR55_10480, BSR55_11115, BSR55_18410, BSR55_18415; long-chain-acyl-CoA dehydrogenase: BSR55_02410, BSR55_13470, BSR55_14030; acyl-CoA dehydrogenase: BSR55_14815.
(10) 2-trans-Dodecenoyl-CoA <=> (S)-3-Hydroxydodecanoyl-CoA. (S)-3-Hydroxydodecanoyl-CoA <=> 2-trans-Dodecenoyl-CoA + H2O (R04170, EC 4.2.1.17). Catalysed by enoyl-CoA hydratase: BSR55_10730, BSR55_10890; 3-hydroxyacyl-CoA dehydrogenase / enoyl-CoA hydratase / 3-hydroxybutyryl-CoA epimerase: BSR55_18085; 3-hydroxyacyl-CoA dehydrogenase / enoyl-CoA hydratase / 3-hydroxybutyryl-CoA epimerase / enoyl-CoA isomerase: BSR55_19740.
(11) (S)-3-Hydroxydodecanoyl-CoA <=> 3-Oxododecanoyl-CoA. (S)-3-Hydroxydodecanoyl-CoA + NAD+ <=> 3-Oxododecanoyl-CoA + NADH + H+ (R04741, EC 1.1.1.35). Catalysed by 3-hydroxyacyl-CoA dehydrogenase / enoyl-CoA hydratase / 3-hydroxybutyryl-CoA epimerase: BSR55_18085; 3-hydroxyacyl-CoA dehydrogenase / enoyl-CoA hydratase / 3-hydroxybutyryl-CoA epimerase / enoyl-CoA isomerase: BSR55_19740.
(12) 3-Oxododecanoyl-CoA <=> Decanoyl-CoA + Acetyl-CoA. Decanoyl-CoA + Acetyl-CoA <=> CoA + 3-Oxododecanoyl-CoA (R04742, EC 2.3.1.16). Catalysed by acetyl-CoA acyltransferase: fadA.
(13) Decanoyl-CoA <=> trans-Dec-2-enoyl-CoA. Decanoyl-CoA + FAD <=> trans-Dec-2-enoyl-CoA + FADH2 (R04754, EC 1.3.8.7, 1.3.8.8, 1.3.99.-). Catalysed by acyl-CoA dehydrogenase: BSR55_10480, BSR55_11115, BSR55_18410, BSR55_18415; long-chain-acyl-CoA dehydrogenase: BSR55_02410, BSR55_13470, BSR55_14030; acyl-CoA dehydrogenase: BSR55_14815.
(14) trans-Dec-2-enoyl-CoA <=> (S)-Hydroxydecanoyl-CoA. (S)-Hydroxydecanoyl-CoA <=> trans-Dec-2-enoyl-CoA + H2O (R04744, EC 4.2.1.17). Catalysed by enoyl-CoA hydratase: BSR55_10730, BSR55_10890; 3-hydroxyacyl-CoA dehydrogenase / enoyl-CoA hydratase / 3-hydroxybutyryl-CoA epimerase: BSR55_18085; 3-hydroxyacyl-CoA dehydrogenase / enoyl-CoA hydratase / 3-hydroxybutyryl-CoA epimerase / enoyl-CoA isomerase: BSR55_19740.
(15) (S)-Hydroxydecanoyl-CoA <=> 3-Oxodecanoyl-CoA. Reaction R04743. No gene is listed for this step.
(16) 3-Oxodecanoyl-CoA <=> Octanoyl-CoA + Acetyl-CoA. Octanoyl-CoA + Acetyl-CoA <=> CoA + 3-Oxodecanoyl-CoA (R03778, EC 2.3.1.16). Catalysed by acetyl-CoA acyltransferase: fadA.
(17) Octanoyl-CoA <=> trans-Oct-2-enoyl-CoA. Octanoyl-CoA + FAD <=> trans-Oct-2-enoyl-CoA + FADH2 (R03777, EC 1.3.8.7, 1.3.8.8, 1.3.99.-). Catalysed by acyl-CoA dehydrogenase: BSR55_10480, BSR55_11115, BSR55_18410, BSR55_18415; long-chain-acyl-CoA dehydrogenase: BSR55_02410, BSR55_13470, BSR55_14030; acyl-CoA dehydrogenase: BSR55_14815.
(18) trans-Oct-2-enoyl-CoA <=> (S)-3-Hydroxyoctanoyl-CoA. (S)-3-Hydroxyoctanoyl-CoA <=> trans-Oct-2-enoyl-CoA + H2O (R04746, EC 4.2.1.17). Catalysed by enoyl-CoA hydratase: BSR55_10730, BSR55_10890; 3-hydroxyacyl-CoA dehydrogenase / enoyl-CoA hydratase / 3-hydroxybutyryl-CoA epimerase: BSR55_18085; 3-hydroxyacyl-CoA dehydrogenase / enoyl-CoA hydratase / 3-hydroxybutyryl-CoA epimerase / enoyl-CoA isomerase: BSR55_19740.
(19) (S)-3-Hydroxyoctanoyl-CoA <=> 3-Oxooctanoyl-CoA. (S)-3-Hydroxyoctanoyl-CoA + NAD+ <=> 3-Oxooctanoyl-CoA + NADH + H+ (R04745, EC 1.1.1.35). Catalysed by 3-hydroxyacyl-CoA dehydrogenase / enoyl-CoA hydratase / 3-hydroxybutyryl-CoA epimerase: BSR55_18085; 3-hydroxyacyl-CoA dehydrogenase / enoyl-CoA hydratase / 3-hydroxybutyryl-CoA epimerase / enoyl-CoA isomerase: BSR55_19740.
(20) 3-Oxooctanoyl-CoA <=> Hexanoyl-CoA + Acetyl-CoA. Hexanoyl-CoA + Acetyl-CoA <=> CoA + 3-Oxooctanoyl-CoA (R04747, EC 2.3.1.16). Catalysed by acetyl-CoA acyltransferase: fadA.
(21) Hexanoyl-CoA <=> trans-Hex-2-enoyl-CoA. Hexanoyl-CoA + FAD <=> trans-Hex-2-enoyl-CoA + FADH2 (R04751, EC 1.3.8.1, 1.3.8.7, 1.3.8.8, 1.3.99.-). Catalysed by butyryl-CoA dehydrogenase: BSR55_10895; acyl-CoA dehydrogenase: BSR55_10480, BSR55_11115, BSR55_18410, BSR55_18415; long-chain-acyl-CoA dehydrogenase: BSR55_02410, BSR55_13470, BSR55_14030; acyl-CoA dehydrogenase: BSR55_14815.
(22) trans-Hex-2-enoyl-CoA <=> (S)-Hydroxyhexanoyl-CoA. (S)-Hydroxyhexanoyl-CoA <=> trans-Hex-2-enoyl-CoA + H2O (R04749, EC 4.2.1.17). Catalysed by enoyl-CoA hydratase: BSR55_10730, BSR55_10890; 3-hydroxyacyl-CoA dehydrogenase / enoyl-CoA hydratase / 3-hydroxybutyryl-CoA epimerase: BSR55_18085; 3-hydroxyacyl-CoA dehydrogenase / enoyl-CoA hydratase / 3-hydroxybutyryl-CoA epimerase / enoyl-CoA isomerase: BSR55_19740.
(23) (S)-Hydroxyhexanoyl-CoA <=> 3-Oxohexanoyl-CoA. (S)-Hydroxyhexanoyl-CoA + NAD+ <=> 3-Oxohexanoyl-CoA + NADH + H+ (R04748, EC 1.1.1.35). Catalysed by 3-hydroxyacyl-CoA dehydrogenase / enoyl-CoA hydratase / 3-hydroxybutyryl-CoA epimerase: BSR55_18085; 3-hydroxyacyl-CoA dehydrogenase / enoyl-CoA hydratase / 3-hydroxybutyryl-CoA epimerase / enoyl-CoA isomerase: BSR55_19740.
(24) 3-Oxohexanoyl-CoA <=> Butanoyl-CoA + Acetyl-CoA. Acetyl-CoA + Butanoyl-CoA <=> CoA + 3-Oxohexanoyl-CoA (R01177, EC 2.3.1.16, 2.3.1.9). Catalysed by acetyl-CoA C-acetyltransferase: BSR55_12430, BSR55_13660, BSR55_18090; acetyl-CoA acyltransferase: fadA.
(25) Butanoyl-CoA <=> Crotonoyl-CoA. Butanoyl-CoA + FAD <=> FADH2 + Crotonoyl-CoA (R01175, EC 1.3.8.1, 1.3.8.7, 1.3.99.-). Catalysed by butyryl-CoA dehydrogenase: BSR55_10895; acyl-CoA dehydrogenase: BSR55_10480, BSR55_11115, BSR55_18410, BSR55_18415; acyl-CoA dehydrogenase: BSR55_14815.
(26) Crotonoyl-CoA <=> (S)-3-Hydroxybutanoyl-CoA. (S)-3-Hydroxybutanoyl-CoA <=> Crotonoyl-CoA + H2O (R03026, EC 4.2.1.150, 4.2.1.17). Catalysed by enoyl-CoA hydratase: BSR55_10730, BSR55_10890; short-chain-enoyl-CoA hydratase: BSR55_01210; 3-hydroxyacyl-CoA dehydrogenase / enoyl-CoA hydratase / 3-hydroxybutyryl-CoA epimerase: BSR55_18085; 3-hydroxyacyl-CoA dehydrogenase / enoyl-CoA hydratase / 3-hydroxybutyryl-CoA epimerase / enoyl-CoA isomerase: BSR55_19740.
(27) (S)-3-Hydroxybutanoyl-CoA <=> Acetoacetyl-CoA. (S)-3-Hydroxybutanoyl-CoA + NAD+ <=> Acetoacetyl-CoA + NADH + H+ (R01975, EC 1.1.1.35). Catalysed by 3-hydroxyacyl-CoA dehydrogenase / enoyl-CoA hydratase / 3-hydroxybutyryl-CoA epimerase: BSR55_18085; 3-hydroxyacyl-CoA dehydrogenase / enoyl-CoA hydratase / 3-hydroxybutyryl-CoA epimerase / enoyl-CoA isomerase: BSR55_19740.
(28) Acetoacetyl-CoA <=> Acetyl-CoA. 2 Acetyl-CoA <=> CoA + Acetoacetyl-CoA (R00238, EC 2.3.1.16, 2.3.1.9). Catalysed by acetyl-CoA C-acetyltransferase: BSR55_12430, BSR55_13660, BSR55_18090; acetyl-CoA acyltransferase: fadA.

Citrate cycle (TCA cycle, Krebs cycle) (module M00009, complete in this genome):
(1) Acetyl-CoA + Oxaloacetate <=> Citrate. Citrate + CoA <=> Acetyl-CoA + H2O + Oxaloacetate (R00351, EC 2.3.3.1, 2.3.3.5). Catalysed by citrate synthase: BSR55_15505; 2-methylcitrate synthase: BSR55_09705.
(2) Citrate <=> Isocitrate. Citrate <=> cis-Aconitate + H2O (R01325, EC 4.2.1.3). Catalysed by aconitate hydratase: BSR55_03425. Then: Isocitrate <=> cis-Aconitate + H2O (R01900, EC 4.2.1.3). Catalysed by aconitate hydratase: BSR55_03425. Alternatively: Citrate <=> Isocitrate (R01324, EC 4.2.1.3). Catalysed by aconitate hydratase: BSR55_03425.
(3) Isocitrate <=> 2-Oxoglutarate. Isocitrate + NADP+ <=> Oxalosuccinate + NADPH + H+ (R01899, EC 1.1.1.42). Catalysed by isocitrate dehydrogenase: BSR55_14800, BSR55_14810. Then: Oxalosuccinate <=> 2-Oxoglutarate + CO2 (R00268, EC 1.1.1.42). Catalysed by isocitrate dehydrogenase: BSR55_14800, BSR55_14810. Alternatively: Isocitrate + NADP+ <=> 2-Oxoglutarate + CO2 + NADPH + H+ (R00267, EC 1.1.1.42). Catalysed by isocitrate dehydrogenase: BSR55_14800, BSR55_14810.
(4) 2-Oxoglutarate + Enzyme N6-(lipoyl)lysine => [Dihydrolipoyllysine-residue succinyltransferase] S-succinyldihydrolipoyllysine. 2-Oxoglutarate + Thiamin diphosphate <=> 3-Carboxy-1-hydroxypropyl-ThPP + CO2 (R00621, EC 1.2.4.2). Catalysed by 2-oxoglutarate dehydrogenase E1 component: BSR55_15480. Then: 3-Carboxy-1-hydroxypropyl-ThPP + Enzyme N6-(lipoyl)lysine <=> [Dihydrolipoyllysine-residue succinyltransferase] S-succinyldihydrolipoyllysine + Thiamin diphosphate (R03316, EC 1.2.4.2). Catalysed by 2-oxoglutarate dehydrogenase E1 component: BSR55_15480. Alternatively: 2-Oxoglutarate + Enzyme N6-(lipoyl)lysine <=> [Dihydrolipoyllysine-residue succinyltransferase] S-succinyldihydrolipoyllysine + CO2 (R01700, EC 1.2.4.2). Catalysed by 2-oxoglutarate dehydrogenase E1 component: BSR55_15480.
(5) [Dihydrolipoyllysine-residue succinyltransferase] S-succinyldihydrolipoyllysine => Succinyl-CoA + Enzyme N6-(dihydrolipoyl)lysine. Succinyl-CoA + Enzyme N6-(dihydrolipoyl)lysine <=> CoA + [Dihydrolipoyllysine-residue succinyltransferase] S-succinyldihydrolipoyllysine (R02570, EC 2.3.1.61). Catalysed by 2-oxoglutarate dehydrogenase E2 component (dihydrolipoamide succinyltransferase): BSR55_15475.
(6) Enzyme N6-(dihydrolipoyl)lysine <=> Enzyme N6-(lipoyl)lysine. Enzyme N6-(dihydrolipoyl)lysine + NAD+ <=> Enzyme N6-(lipoyl)lysine + NADH + H+ (R07618, EC 1.8.1.4). Catalysed by dihydrolipoyl dehydrogenase: BSR55_15470, BSR55_16335, BSR55_17875.
(7) Succinyl-CoA <=> Succinate. ATP + Succinate + CoA <=> ADP + Orthophosphate + Succinyl-CoA (R00405, EC 6.2.1.5). Catalysed by succinyl-CoA synthetase alpha subunit: BSR55_15460; succinyl-CoA synthetase beta subunit: BSR55_15465. Alternatively: Succinyl-CoA + Acetate <=> Acetyl-CoA + Succinate (R10343, EC 2.8.3.18). Catalysed by succinyl-CoA:acetate CoA-transferase: BSR55_01440, BSR55_13655.
(8) Succinate <=> Fumarate. Quinone + Succinate <=> Hydroquinone + Fumarate (R02164, EC 1.3.5.1). Catalysed by succinate dehydrogenase flavoprotein subunit: BSR55_15490; succinate dehydrogenase iron-sulfur subunit: BSR55_15485; succinate dehydrogenase cytochrome b subunit: BSR55_15500; succinate dehydrogenase membrane anchor subunit: BSR55_15495.
(9) Fumarate <=> (S)-Malate. (S)-Malate <=> Fumarate + H2O (R01082, EC 4.2.1.2). Catalysed by fumarate hydratase, class I: BSR55_17690; fumarate hydratase, class II: BSR55_10335.
(10) (S)-Malate <=> Oxaloacetate. (S)-Malate + NAD+ <=> Oxaloacetate + NADH + H+ (R00342, EC 1.1.1.37). Catalysed by malate dehydrogenase: BSR55_18490. Alternatively: (S)-Malate + Quinone <=> Oxaloacetate + Hydroquinone (R00361, EC 1.1.5.4). Catalysed by malate dehydrogenase (quinone): BSR55_09230.

Tetrahydrofolate biosynthesis, GTP => THF (module M00126, complete in this genome):
(1) GTP <=> Formamidopyrimidine nucleoside triphosphate. GTP + H2O <=> Formamidopyrimidine nucleoside triphosphate (R00428, EC 3.5.4.16). Catalysed by GTP cyclohydrolase IA: BSR55_13995.
(2) Formamidopyrimidine nucleoside triphosphate <=> 2,5-Diaminopyrimidine nucleoside triphosphate. Formamidopyrimidine nucleoside triphosphate + H2O <=> 2,5-Diaminopyrimidine nucleoside triphosphate + Formate (R05046, EC 3.5.4.16). Catalysed by GTP cyclohydrolase IA: BSR55_13995.
(3) 2,5-Diaminopyrimidine nucleoside triphosphate <=> 2,5-Diamino-6-(5'-triphosphoryl-3',4'-trihydroxy-2'-oxopentyl)-amino-4-oxopyrimidine (R05048, EC 3.5.4.16). Catalysed by GTP cyclohydrolase IA: BSR55_13995.
(4) 2,5-Diamino-6-(5'-triphosphoryl-3',4'-trihydroxy-2'-oxopentyl)-amino-4-oxopyrimidine <=> 7,8-Dihydroneopterin 3'-triphosphate. 7,8-Dihydroneopterin 3'-triphosphate + H2O <=> 2,5-Diamino-6-(5'-triphosphoryl-3',4'-trihydroxy-2'-oxopentyl)-amino-4-oxopyrimidine (R04639, EC 3.5.4.16). Catalysed by GTP cyclohydrolase IA: BSR55_13995.
(5) 7,8-Dihydroneopterin 3'-triphosphate <=> Dihydroneopterin phosphate. Reaction R04638. No gene is listed for this step.
(6) Dihydroneopterin phosphate <=> 7,8-Dihydroneopterin. Reaction R04621. No gene is listed for this step.
  Alternative to steps 5-6: 7,8-Dihydroneopterin 3'-triphosphate <=> 7,8-Dihydroneopterin. 7,8-Dihydroneopterin 3'-triphosphate + 3 H2O <=> 7,8-Dihydroneopterin + 3 Orthophosphate (R04620, EC 3.1.3.1). Catalysed by alkaline phosphatase: BSR55_07855, BSR55_07860; alkaline phosphatase D: BSR55_05210.
(7) 7,8-Dihydroneopterin <=> 6-(Hydroxymethyl)-7,8-dihydropterin. 7,8-Dihydroneopterin <=> Glycolaldehyde + 6-(Hydroxymethyl)-7,8-dihydropterin (R03504, EC 4.1.2.25). Catalysed by 7,8-dihydroneopterin aldolase/epimerase/oxygenase: BSR55_08915.
(8) 6-(Hydroxymethyl)-7,8-dihydropterin <=> 6-Hydroxymethyl-7,8-dihydropterin diphosphate. ATP + 6-(Hydroxymethyl)-7,8-dihydropterin <=> AMP + 6-Hydroxymethyl-7,8-dihydropterin diphosphate (R03503, EC 2.7.6.3). Catalysed by 2-amino-4-hydroxy-6-hydroxymethyldihydropteridine diphosphokinase: BSR55_02995, BSR55_08920.
(9) From the product of step 7: 6-(Hydroxymethyl)-7,8-dihydropterin <=> Dihydropteroate. 6-(Hydroxymethyl)-7,8-dihydropterin + 4-Aminobenzoate <=> Dihydropteroate + H2O (R03066, EC 2.5.1.15). Catalysed by dihydropteroate synthase: BSR55_15600.
(10) From the product of step 8: 6-Hydroxymethyl-7,8-dihydropterin diphosphate <=> Dihydropteroate. 6-Hydroxymethyl-7,8-dihydropterin diphosphate + 4-Aminobenzoate <=> Diphosphate + Dihydropteroate (R03067, EC 2.5.1.15). Catalysed by dihydropteroate synthase: BSR55_15600.
(11) Dihydropteroate <=> Dihydrofolate. ATP + Dihydropteroate + L-Glutamate <=> ADP + Orthophosphate + Dihydrofolate (R02237, EC 6.3.2.12, 6.3.2.17). Catalysed by dihydrofolate synthase / folylpolyglutamate synthase: BSR55_18025.
(12) Dihydrofolate <=> Tetrahydrofolate. Tetrahydrofolate + NAD+ <=> Dihydrofolate + NADH + H+ (R00936, EC 1.5.1.3). Catalysed by dihydrofolate reductase: BSR55_17855. Alternatively: Tetrahydrofolate + NADP+ <=> Dihydrofolate + NADPH + H+ (R00939, EC 1.5.1.3). Catalysed by dihydrofolate reductase: BSR55_17855.

De novo purine biosynthesis, PRPP + glutamine => IMP (module M00048, complete in this genome):
(1) 5-Phospho-alpha-D-ribose 1-diphosphate + L-Glutamine <=> 5-Phosphoribosylamine. 5-Phosphoribosylamine + Diphosphate + L-Glutamate <=> L-Glutamine + 5-Phospho-alpha-D-ribose 1-diphosphate + H2O (R01072, EC 2.4.2.14). Catalysed by amidophosphoribosyltransferase: BSR55_12615.
(2) 5-Phosphoribosylamine <=> 5'-Phosphoribosylglycinamide. ATP + 5-Phosphoribosylamine + Glycine <=> ADP + Orthophosphate + 5'-Phosphoribosylglycinamide (R04144, EC 6.3.4.13). Catalysed by phosphoribosylamine---glycine ligase: BSR55_12995.
(3) 5'-Phosphoribosylglycinamide <=> 5'-Phosphoribosyl-N-formylglycinamide. 10-Formyltetrahydrofolate + 5'-Phosphoribosylglycinamide <=> Tetrahydrofolate + 5'-Phosphoribosyl-N-formylglycinamide (R04325, EC 2.1.2.2). Catalysed by phosphoribosylglycinamide formyltransferase 1: BSR55_07450. Alternatively: Formate + ATP + 5'-Phosphoribosylglycinamide <=> ADP + Orthophosphate + 5'-Phosphoribosyl-N-formylglycinamide (R06974, EC 6.3.1.21). Catalysed by phosphoribosylglycinamide formyltransferase 2: BSR55_09085.
(4) 5'-Phosphoribosyl-N-formylglycinamide <=> 2-(Formamido)-N1-(5'-phosphoribosyl)acetamidine. ATP + 5'-Phosphoribosyl-N-formylglycinamide + L-Glutamine + H2O <=> ADP + Orthophosphate + 2-(Formamido)-N1-(5'-phosphoribosyl)acetamidine + L-Glutamate (R04463, EC 6.3.5.3). Catalysed by phosphoribosylformylglycinamidine synthase: BSR55_13770.
(5) 2-(Formamido)-N1-(5'-phosphoribosyl)acetamidine <=> Aminoimidazole ribotide. ATP + 2-(Formamido)-N1-(5'-phosphoribosyl)acetamidine <=> ADP + Orthophosphate + Aminoimidazole ribotide (R04208, EC 6.3.3.1). Catalysed by phosphoribosylformylglycinamidine cyclo-ligase: BSR55_07455.
(6) Aminoimidazole ribotide <=> 5-Carboxyamino-1-(5-phospho-D-ribosyl)imidazole. ATP + Aminoimidazole ribotide + HCO3- <=> ADP + Orthophosphate + 5-Carboxyamino-1-(5-phospho-D-ribosyl)imidazole (R07404, EC 6.3.4.18). Catalysed by 5-(carboxyamino)imidazole ribonucleotide synthase: BSR55_21250.
(7) 5-Carboxyamino-1-(5-phospho-D-ribosyl)imidazole <=> 1-(5-Phospho-D-ribosyl)-5-amino-4-imidazolecarboxylate (R07405, EC 5.4.99.18). Catalysed by 5-(carboxyamino)imidazole ribonucleotide mutase: BSR55_21255.
